A KEGG organism pathway
Organism: Marinobacter sp. CP1 (Prokaryotes > Bacteria > other Gammaproteobacteria > Marinobacter)
Projected from a reference pathway through KEGG orthologs, so not all of it need apply to this organism.

Reaction sequence 1:
1) Pyruvate + Thiamin diphosphate => 2-(alpha-Hydroxyethyl)thiamine diphosphate. Pyruvate + Thiamin diphosphate <=> 2-(alpha-Hydroxyethyl)thiamine diphosphate + CO2 (R00014, EC 1.2.4.1). Catalysed by pyruvate dehydrogenase E1 component: aceE (ACP86_05730).
2) 2-(alpha-Hydroxyethyl)thiamine diphosphate + Enzyme N6-(lipoyl)lysine <=> [Dihydrolipoyllysine-residue acetyltransferase] S-acetyldihydrolipoyllysine + Thiamin diphosphate (R03270, EC 1.2.4.1). Catalysed by pyruvate dehydrogenase E1 component: aceE.
3) [Dihydrolipoyllysine-residue acetyltransferase] S-acetyldihydrolipoyllysine <=> Acetyl-CoA + Enzyme N6-(dihydrolipoyl)lysine. Acetyl-CoA + Enzyme N6-(dihydrolipoyl)lysine <=> CoA + [Dihydrolipoyllysine-residue acetyltransferase] S-acetyldihydrolipoyllysine (R02569, EC 2.3.1.12). Catalysed by pyruvate dehydrogenase E2 component (dihydrolipoyllysine-residue acetyltransferase): ACP86_05725.
- Alternative to steps 1-3: Pyruvate => Acetyl-CoA. Pyruvate + CoA + NAD+ <=> Acetyl-CoA + CO2 + NADH + H+ (R00209, EC 1.2.1.104). Catalysed by pyruvate dehydrogenase E1 component: aceE; dihydrolipoyl dehydrogenase: ACP86_06810, ACP86_18625; pyruvate dehydrogenase E2 component (dihydrolipoyllysine-residue acetyltransferase): ACP86_05725. Alternatively: 2 Reduced ferredoxin + Acetyl-CoA + CO2 + 2 H+ <=> 2 Oxidized ferredoxin + Pyruvate + CoA (R01196, EC 1.2.7.1). Catalysed by pyruvate-ferredoxin/flavodoxin oxidoreductase: ACP86_07485. Alternatively: Pyruvate + CoA + Oxidized flavodoxin <=> Acetyl-CoA + CO2 + Reduced flavodoxin (R10866, EC 1.2.8.1). Catalysed by pyruvate-ferredoxin/flavodoxin oxidoreductase: ACP86_07485.
4) Enzyme N6-(dihydrolipoyl)lysine <=> Enzyme N6-(lipoyl)lysine. Enzyme N6-(dihydrolipoyl)lysine + NAD+ <=> Enzyme N6-(lipoyl)lysine + NADH + H+ (R07618, EC 1.8.1.4). Catalysed by dihydrolipoyl dehydrogenase: ACP86_06810, ACP86_18625.

Reaction sequence 2:
1) Acetyl-CoA <=> Acetyl phosphate. Acetyl-CoA + Orthophosphate <=> CoA + Acetyl phosphate (R00230, EC 2.3.1.8). Catalysed by phosphate acetyltransferase: ACP86_18500.
2) Acetyl phosphate <=> Acetate. ATP + Acetate <=> ADP + Acetyl phosphate (R00315, EC 2.7.2.1). Catalysed by acetate kinase: ACP86_18505.

Reaction sequence 3 (genes listed for only part of it):
1) Phosphoenolpyruvate => Oxaloacetate. Orthophosphate + Oxaloacetate <=> H2O + Phosphoenolpyruvate + CO2 (R00345, EC 4.1.1.31). Catalysed by phosphoenolpyruvate carboxylase: ACP86_15095.
2) Oxaloacetate <=> (S)-Malate. Reaction R00343. No gene is listed for this step.
3) (S)-Malate <=> Pyruvate + CO2. (S)-Malate + NADP+ <=> Pyruvate + CO2 + NADPH + H+ (R00216, EC 1.1.1.40). Catalysed by malate dehydrogenase (oxaloacetate-decarboxylating)(NADP+): ACP86_13465.
4) Pyruvate <=> Phosphoenolpyruvate. Reaction R00206. No gene is listed for this step.

Further reactions:
- Pyruvate <=> Phosphoenolpyruvate. ATP + Pyruvate + H2O <=> AMP + Phosphoenolpyruvate + Orthophosphate (R00199, EC 2.7.9.2). Catalysed by pyruvate, water dikinase: ACP86_01300.
- Phosphoenolpyruvate => Pyruvate. ATP + Pyruvate <=> ADP + Phosphoenolpyruvate (R00200, EC 2.7.1.40). Catalysed by pyruvate kinase: ACP86_01020.
- Acetyl phosphate => Acetate. Acetyl phosphate + H2O <=> Acetate + Orthophosphate (R00317, EC 3.6.1.7). Catalysed by acylphosphatase: ACP86_18780.
- Acetate <=> Acetyl adenylate. ATP + Acetate <=> Diphosphate + Acetyl adenylate (R00316, EC 6.2.1.1). Catalysed by acetyl-CoA synthetase: ACP86_15695, ACP86_15170.
- Acetyl adenylate <=> Acetyl-CoA. Acetyl adenylate + CoA <=> AMP + Acetyl-CoA (R00236, EC 6.2.1.1). Catalysed by acetyl-CoA synthetase: ACP86_15695, ACP86_15170.
- Acetyl-CoA => Acetoacetyl-CoA. 2 Acetyl-CoA <=> CoA + Acetoacetyl-CoA (R00238, EC 2.3.1.9). Catalysed by acetyl-CoA C-acetyltransferase: ACP86_02480, ACP86_05370, ACP86_01895, ACP86_17155, ACP86_16015, ACP86_10455, ACP86_19590, ACP86_19400.
- Acetyl-CoA => (S)-Malate. (S)-Malate + CoA <=> Acetyl-CoA + H2O + Glyoxylate (R00472, EC 2.3.3.9). Catalysed by malate synthase: ACP86_01100.
- Pyruvate => Oxaloacetate. ATP + Pyruvate + HCO3- <=> ADP + Orthophosphate + Oxaloacetate (R00344, EC 6.4.1.1). Catalysed by pyruvate carboxylase subunit A: ACP86_10415; pyruvate carboxylase subunit B: ACP86_10420.
- Acetyl-CoA => Malonyl-CoA. ATP + Acetyl-CoA + HCO3- <=> ADP + Orthophosphate + Malonyl-CoA (R00742, EC 6.4.1.2). Catalysed by acetyl-CoA carboxylase, biotin carboxylase subunit: ACP86_06650; acetyl-CoA carboxylase carboxyl transferase subunit alpha: ACP86_17360; acetyl-CoA carboxylase carboxyl transferase subunit beta: ACP86_21510; acetyl-CoA carboxylase biotin carboxyl carrier protein: ACP86_06645.
- Acetyl-CoA => alpha-Isopropylmalate. alpha-Isopropylmalate + CoA <=> Acetyl-CoA + 3-Methyl-2-oxobutanoic acid + H2O (R01213, EC 2.3.3.13). Catalysed by 2-isopropylmalate synthase: ACP86_00425, ACP86_14115.
- (R)-Lactate => Pyruvate. (R)-Lactate + Acceptor <=> Pyruvate + Reduced acceptor (R00297, EC 1.1.99.6). Catalysed by D-lactate dehydrogenase: ACP86_10990.
- Oxaloacetate <=> Phosphoenolpyruvate. ATP + Oxaloacetate <=> ADP + Phosphoenolpyruvate + CO2 (R00341, EC 4.1.1.49). Catalysed by phosphoenolpyruvate carboxykinase (ATP): ACP86_08030.
- Phosphoenolpyruvate => Pyruvate. Nucleoside triphosphate + Pyruvate <=> NDP + Phosphoenolpyruvate (R02320, EC 2.7.1.40). Catalysed by pyruvate kinase: ACP86_01020.
- Oxaloacetate => Pyruvate. Oxaloacetate + 2 Sodium cation <=> Pyruvate + CO2 + 2 Sodium cation (R12212, EC 7.2.4.2). Catalysed by oxaloacetate decarboxylase (Na+ extruding) subunit alpha: ACP86_17670; oxaloacetate decarboxylase (Na+ extruding) subunit gamma: ACP86_17665; carboxybiotin decarboxylase: ACP86_17675.
- (S)-Malate <=> Fumarate. (S)-Malate <=> Fumarate + H2O (R01082, EC 4.2.1.2). Catalysed by fumarate hydratase, class I: ACP86_16570; fumarate hydratase, class II: aspA (ACP86_06250).
- (S)-Malate <=> Oxaloacetate. (S)-Malate + FAD <=> Oxaloacetate + FADH2 (R01257, EC 1.1.5.4). Catalysed by malate dehydrogenase (quinone): ACP86_06195, ACP86_20810.
- Ethanol <=> Acetaldehyde. Ethanol + NADP+ <=> Acetaldehyde + NADPH + H+ (R00746, EC 1.1.1.2). Catalysed by alcohol dehydrogenase (NADP+): ACP86_16130.
- Acetaldehyde <=> Acetate. Acetaldehyde + NAD+ + H2O <=> Acetate + NADH + H+ (R00710, EC 1.2.1.3). Catalysed by aldehyde dehydrogenase (NAD+): ACP86_20375, ACP86_10465.
- Acetaldehyde <=> Acetate. Acetaldehyde + NADP+ + H2O <=> Acetate + NADPH + H+ (R00711, EC 1.2.1.-). Catalysed by aldehyde dehydrogenase: ACP86_06345.
- Ethanol <=> Acetaldehyde. Ethanol + NAD+ <=> Acetaldehyde + NADH + H+ (R00754, EC 1.1.1.1). Catalysed by alcohol dehydrogenase: ACP86_17955; S-(hydroxymethyl)glutathione dehydrogenase / alcohol dehydrogenase: ACP86_10755; alcohol dehydrogenase, propanol-preferring: ACP86_19570.
- (R)-S-Lactoylglutathione => (R)-Lactate. (R)-S-Lactoylglutathione + H2O <=> Glutathione + (R)-Lactate (R01736, EC 3.1.2.6). Catalysed by hydroxyacylglutathione hydrolase: ACP86_21410, ACP86_16835.
- (R)-Lactaldehyde <=> Methylglyoxal. (R)-Lactaldehyde + NAD+ <=> Methylglyoxal + NADH + H+ (R02527, EC 1.1.1.79). Catalysed by glyoxylate/hydroxypyruvate reductase: ACP86_10435.
- (R)-S-Lactoylglutathione <=> Methylglyoxal. (R)-S-Lactoylglutathione <=> Glutathione + Methylglyoxal (R02530, EC 4.4.1.5). Catalysed by lactoylglutathione lyase: ACP86_04655, ACP86_16650, ACP86_09505.
- Ethanol <=> Acetaldehyde. Ethanol + 2 Ferricytochrome c <=> 2 Ferrocytochrome c + Acetaldehyde + 2 H+ (R05198, EC 1.1.2.8). Catalysed by alcohol dehydrogenase (cytochrome c): ACP86_06410.

Compounds on the reference map, across all species:
Pyruvate; Acetyl-CoA; Acetate; Oxaloacetate; Succinate; Formate; Thiamin diphosphate; Phosphoenolpyruvate; Malonyl-CoA; Acetaldehyde; Fumarate; (S)-Malate; (S)-Lactate; Acetyl phosphate; (R)-Lactate; Acetoacetyl-CoA; (S)-Lactaldehyde; Ethanol; Methylglyoxal; (R)-Lactaldehyde; (R)-2-Hydroxybutane-1,2,4-tricarboxylate; (R)-2-Ethylmalate; alpha-Isopropylmalate; Acetylenedicarboxylate; (R)-S-Lactoylglutathione; 2-Hydroxyethylenedicarboxylate; 2-(alpha-Hydroxyethyl)thiamine diphosphate; Acetyl adenylate; 2-Propylmalate; Enzyme N6-(lipoyl)lysine; Enzyme N6-(dihydrolipoyl)lysine; [Dihydrolipoyllysine-residue acetyltransferase] S-acetyldihydrolipoyllysine

This pathway is Pyruvate metabolism - Marinobacter sp. CP1.
KEGG pathway mari00620
Class: Metabolism > Carbohydrate metabolism

Modules complete in this genome:
- Phosphate acetyltransferase-acetate kinase pathway, acetyl-CoA => acetate (M00579)
- Pyruvate oxidation, pyruvate => acetyl-CoA (M00307)

Related pathways:
- Glycolysis / Gluconeogenesis; Citrate cycle (TCA cycle); Fatty acid biosynthesis; Alanine, aspartate and glutamate metabolism; Glycine, serine and threonine metabolism; Valine, leucine and isoleucine biosynthesis; Lysine biosynthesis; Glyoxylate and dicarboxylate metabolism; Propanoate metabolism; Butanoate metabolism; Nicotinate and nicotinamide metabolism
